One subsystem of AGORA2 Helicobacter pylori 2017, a genome-scale metabolic model of Helicobacter pylori 2017, version 2.01: 35 reactions and 26 genes.
Reactions are grouped by the subsystem they have in other AGORA2 strains.

reaction | equation | compartment | EC | gene rule | PMID
R07384 | CMP + 2 proton + Plasmenylethanolamine <-> 1-Alkenyl-2-acylglycerol + CDP-ethanolamine(1-) | cytoplasm | - | WP_000967167.1 or HP2017_RS02320 | -
Ethanolamine ammonia-lyase | Ethanolamine -> Acetaldehyde + Ammonium | cytoplasm | 4.3.1.7 | WP_000893865.1 or HP2017_RS05215 | -
glucosamine-1-phosphate N-acetyltransferase | Acetyl-CoA + D-Glucosamine 1-phosphate -> N-Acetyl-D-glucosamine 1-phosphate + Coenzyme A + proton | cytoplasm | 2.3.1.157 | 985081.3.687_5_4.peg | -
glutamine synthetase (uaaAgld) | ATP + Ammonium + Undecaprenyl-diphospho-N-acetylmuramoyl-(N-acetylglucosamine)-L-alanyl-D-glutamyl-L-lysyl-D-alanyl-D-alanine -> ADP + proton + hydrogenphosphate + Undecaprenyl-diphospho-N-acetylmuramoyl-(N-acetylglucosamine)-L-alanyl-D-glutaminyl-L-lysyl-D-alanyl-D-alanine | cytoplasm | 6.3.1.2 | HP2017_RS02405 | -
Hexadecanoyl(palmitoyl)-glycerol-3-phosphate O-acyltransferase | Glycerol 3-phosphate + fa6coa,Iso-C16:0 CoA Isohexadecanoyl-CoA <-> 1-hexadecanoyl-sn-glycerol 3-phosphate + Coenzyme A | cytoplasm | - | WP_001899906.1 or (HP2017_RS01010 and HP2017_RS07090) | -
phosphoglucosamine mutase | D-Glucosamine 1-phosphate <-> D-Glucosamine 6-phosphate | cytoplasm | 5.4.2.10 | 985081.3.1273_3.peg or 985081.3.82_3.peg | -
Stearoyl-glycerol-3-phosphate O-acyltransferase | Glycerol 3-phosphate + Stearoyl-CoA (n-C18:0CoA) -> 1-octadecanoyl-sn-glycerol 3-phosphate + Coenzyme A | cytoplasm | - | WP_001899906.1 or (HP2017_RS07090 and HP2017_RS01010) | -
Tetradecanoyl-CoA(myristoyl)-glycerol-3-phosphate O-acyltransferase | Glycerol 3-phosphate + Tetradecanoyl-CoA (n-C14:0CoA) <-> 1-tetradecanoyl-sn-glycerol 3-phosphate + Coenzyme A | cytoplasm | - | WP_001899906.1 or (HP2017_RS07090 and HP2017_RS01010) | -
DTDP-4-Dehydrorhamnose 3, 5-Epimerase | dTDP-4-dehydro-6-deoxy-alpha-D-glucose(2-) -> dTDP-4-dehydro-6-deoxy-L-mannose(2-) | cytoplasm | 5.1.3.13 | - | -
myristoyl-lipoteichoic acid synthesis (n=24), linked, N-acetylglucosamine substituted | Myristoyllipoteichoic acid (n=24), linked, unsubstituted + 24 UDP-N-acetyl-alpha-D-glucosamine(2-) <-> 24 proton + Myristoyllipoteichoic acid (n=24), linked, N-acetyl-D-glucosamine + 24 UDP | cytoplasm | 2.7.8.- | HP2017_RS07525 | -
palmitoyl-lipoteichoic acid synthesis (n=24), linked, N-acetylglucosamine substituted | Palmitoyllipoteichoic acid (n=24), linked, unsubstituted + 24 UDP-N-acetyl-alpha-D-glucosamine(2-) <-> 24 proton + Palmitoyllipoteichoic acid (n=24), linked, N-acetyl-D-glucosamine + 24 UDP | cytoplasm | 2.7.8.- | HP2017_RS07525 | -
stearoyl-lipoteichoic acid synthesis (n=24), linked, N-acetylglucosamine substituted | Stearoyllipoteichoic acid (n=24), linked, unsubstituted + 24 UDP-N-acetyl-alpha-D-glucosamine(2-) <-> 24 proton + Stearoyllipoteichoic acid (n=24), linked, N-acetyl-D-glucosamine + 24 UDP | cytoplasm | 2.7.8.- | HP2017_RS07525 | -
anteisopentadecanoyl-lipoteichoic acid synthesis (n=24), linked, N-acetylglucosamine substituted | Anteisopentadecanoyllipoteichoic acid (n=24), linked, unsubstituted + 24 UDP-N-acetyl-alpha-D-glucosamine(2-) <-> Anteisopentadecanoyllipoteichoic acid (n=24), linked, N-acetyl-D-glucosamine + 24 proton + 24 UDP | cytoplasm | 2.7.8.- | HP2017_RS07525 | -
anteisoheptadecanoyl-lipoteichoic acid synthesis (n=24), linked, N-acetylglucosamine substituted | Anteisoheptadecanoyllipoteichoic acid (n=24), linked, unsubstituted + 24 UDP-N-acetyl-alpha-D-glucosamine(2-) <-> Anteisoheptadecanoyllipoteichoic acid (n=24), linked, N-acetyl-D-glucosamine + 24 proton + 24 UDP | cytoplasm | 2.7.8.- | HP2017_RS07525 | -
isotetradecanoyl-lipoteichoic acid synthesis (n=24), linked, N-acetylglucosamine substituted | Isotetradecanoyllipoteichoic acid (n=24), linked, unsubstituted + 24 UDP-N-acetyl-alpha-D-glucosamine(2-) <-> 24 proton + Isotetradecanoyllipoteichoic acid (n=24), linked, N-acetyl-D-glucosamine + 24 UDP | cytoplasm | 2.7.8.- | HP2017_RS07525 | -
isopentadecanoyl-lipoteichoic acid synthesis (n=24), linked, N-acetylglucosamine substituted | Isopentadecanoyllipoteichoic acid (n=24), linked, unsubstituted + 24 UDP-N-acetyl-alpha-D-glucosamine(2-) <-> 24 proton + Isopentadecanoyllipoteichoic acid (n=24), linked, N-acetyl-D-glucosamine + 24 UDP | cytoplasm | 2.7.8.- | HP2017_RS07525 | -
isohexadecanoyl-lipoteichoic acid synthesis (n=24), linked, N-acetylglucosamine substituted | Isohexadecanoyllipoteichoic acid (n=24), linked, unsubstituted + 24 UDP-N-acetyl-alpha-D-glucosamine(2-) <-> 24 proton + Isohexadecanoyllipoteichoic acid (n=24), linked, N-acetyl-D-glucosamine + 24 UDP | cytoplasm | 2.7.8.- | HP2017_RS07525 | -
isoheptadecanoyl-lipoteichoic acid synthesis (n=24), linked, N-acetylglucosamine substituted | Isoheptadecanoyllipoteichoic acid (n=24), linked, unsubstituted + 24 UDP-N-acetyl-alpha-D-glucosamine(2-) <-> 24 proton + Isoheptadecanoyllipoteichoic acid (n=24), linked, N-acetyl-D-glucosamine + 24 UDP | cytoplasm | 2.7.8.- | HP2017_RS07525 | -
UDP-N-acetylenolpyruvoylglucosamine reductase | proton + Nicotinamide adenine dinucleotide phosphate - reduced + UDP-N-acetyl-3-O-(1-carboxyvinyl)-D-glucosamine -> Nicotinamide adenine dinucleotide phosphate + UDP-N-acetylmuramate | cytoplasm | 1.1.1.158 | HP2017_RS06665 or WP_000890994.1 | -
UDP-N-acetylmuramoyl-L-alanine synthetase | L-alanine + ATP + UDP-N-acetylmuramate -> ADP + proton + hydrogenphosphate + UDP-N-acetylmuramoyl-L-alanine | cytoplasm | 6.3.2.8 | HP2017_RS02950 or WP_000897521.1 | -
UDP-N-acetylmuramoyl-L-alanyl-D-glutamate synthetase | ATP + D-Glutamate + UDP-N-acetylmuramoyl-L-alanine -> ADP + proton + hydrogenphosphate + UDP-N-acetylmuramoyl-L-alanyl-D-glutamate | cytoplasm | 6.3.2.9 | WP_000703435.1 or HP2017_RS02325 | -
UDP-N-acetylmuramoyl-L-alanyl-D-glutamate:L-lysine ligase | ATP + L-lysine + UDP-N-acetylmuramoyl-L-alanyl-D-glutamate <-> ADP + proton + hydrogenphosphate + UDP-N-acetylmuramoyl-L-alanyl-alpha-D-glutamyl-L-lysine | cytoplasm | - | WP_000816642.1 or HP2017_RS03600 | -
UDP-N-acetylmuramoyl-L-alanyl-D-glutamyl-meso-2,6-diaminopimelate synthetase | meso-2,6-Diaminoheptanedioate + ATP + UDP-N-acetylmuramoyl-L-alanyl-D-glutamate -> ADP + proton + hydrogenphosphate + UDP-N-acetylmuramoyl-L-alanyl-D-gamma-glutamyl-meso-2,6-diaminopimelate | cytoplasm | 6.3.2.13 | HP2017_RS07015 | -
UDP-N-acetylmuramoyl-L-alanyl-D-glutamyl-meso-2,6-diaminopimeloyl-D-alanyl-D-alanine synthetase | D-Alanyl-D-alanine + ATP + UDP-N-acetylmuramoyl-L-alanyl-D-gamma-glutamyl-meso-2,6-diaminopimelate -> ADP + proton + hydrogenphosphate + UDP-N-acetylmuramoyl-L-alanyl-D-glutamyl-meso-2,6-diaminopimeloyl-D-alanyl-D-alanine | cytoplasm | 6.3.2.15 | - | -
phospho-N-acetylmuramoyl-pentapeptide-transferase (meso-2,6-diaminopimelate) | Undecaprenyl phosphate + UDP-N-acetylmuramoyl-L-alanyl-D-glutamyl-meso-2,6-diaminopimeloyl-D-alanyl-D-alanine -> Undecaprenyl-diphospho-N-acetylmuramoyl-L-alanyl-D-glutamyl-meso-2,6-diaminopimeloyl-D-alanyl-D-alanine + UMP | cytoplasm | 2.7.8.13 | WP_000967167.1 or HP2017_RS02320 | -
UDP-N-acetylglucosamine-N-acetylmuramyl-(pentapeptide)pyrophosphoryl-undecaprenol N-acetylglucosamine transferase | UDP-N-acetyl-alpha-D-glucosamine(2-) + Undecaprenyl-diphospho-N-acetylmuramoyl-L-alanyl-D-glutamyl-meso-2,6-diaminopimeloyl-D-alanyl-D-alanine -> proton + Undecaprenyl-diphospho-N-acetylmuramoyl-(N-acetylglucosamine)-L-ala-D-glu-meso-2,6-diaminopimeloyl-D-ala-D-ala + UDP | cytoplasm | 2.4.1.227 | HP2017_RS05430 or WP_000666638.1 | -
glutamine synthetase (uaagmda) | ATP + Ammonium + Undecaprenyl-diphospho-N-acetylmuramoyl-(N-acetylglucosamine)-L-ala-D-glu-meso-2,6-diaminopimeloyl-D-ala-D-ala -> ADP + proton + hydrogenphosphate + Undecaprenyl-diphospho-N-acetylmuramoyl-(N-acetylglucosamine)-L-alanyl-D-glutaminyl-meso-2,6-diaminopimeloyl-D-alanyl-D-alanine | cytoplasm | 6.3.1.2 | HP2017_RS02405 | -
Peptidoglycan subunit synthesis | Peptidoglycan polymer (n-1 subunits) + proton + Undecaprenyl-diphospho-N-acetylmuramoyl-(N-acetylglucosamine)-L-ala-D-glu-meso-2,6-diaminopimeloyl-D-ala-D-ala -> Peptidoglycan polymer (n subunits) + Carbon dioxide + Undecaprenyl diphosphate | cytoplasm | - | HP2017_RS02835 | -
undecaprenyl-diphosphatase | Water + Undecaprenyl diphosphate -> proton + hydrogenphosphate + Undecaprenyl phosphate | cytoplasm | 3.6.1.27 | - | -
UDP-N-acetylglucosamine:undecaprenylphosphate N-acetylglucosamine -1-phosphate transferase | UDP-N-acetyl-alpha-D-glucosamine(2-) + Undecaprenyl phosphate -> UMP + Undecaprenyl diphospho N-acetyl-glucosamine | cytoplasm | 2.7.8.33 | HP2017_RS07525 | -
phospho-N-acetylmuramoyl-pentapeptide-transferase (gamma-glutamate) | UDP-N-acetylmuramoyl-L-alanyl-gamma-D-glutamyl-L-lysyl-D-alanyl-D-alanine + Undecaprenyl phosphate -> Undecaprenyl-diphospho-N-acetylmuramoyl-L-alanyl-gamma-D-glutamyl-L-lysyl-D-alanyl-D-alanine + UMP | cytoplasm | 2.7.8.13 | HP2017_RS02320 or WP_000967167.1 | -
UDP-N-acetylglucosamine-N-acetylmuramyl-(pentapeptide)pyrophosphoryl-undecaprenol N-acetylglucosamine transferase | Undecaprenyl-diphospho-N-acetylmuramoyl-L-alanyl-gamma-D-glutamyl-L-lysyl-D-alanyl-D-alanine + UDP-N-acetyl-alpha-D-glucosamine(2-) -> proton + Undecaprenyl-diphospho-N-acetylmuramoyl-(N-acetylglucosamine)-L-alanyl-gamma-D-glutamyl-L-lysyl-D-alanyl-D-alanine + UDP | cytoplasm | 2.4.1.227 | HP2017_RS05430 or WP_000666638.1 | -
glutamine synthetase (uaaGgla) | ATP + Ammonium + Undecaprenyl-diphospho-N-acetylmuramoyl-(N-acetylglucosamine)-L-alanyl-gamma-D-glutamyl-L-lysyl-D-alanyl-D-alanine -> ADP + proton + hydrogenphosphate + Undecaprenyl-diphospho-N-acetylmuramoyl-(N-acetylglucosamine)-L-alanyl-D-isoglutaminyl-L-lysyl-D-alanyl-D-alanine | cytoplasm | 6.3.1.2 | HP2017_RS02405 | -
Undecaprenyl diphosphate synthase | Farnesyl diphosphate + 8 Isopentenyl diphosphate -> 8 Diphosphate + Undecaprenyl diphosphate | cytoplasm | 2.5.1.31 | HP2017_RS05775 | -
URFGTT | 2-Octaprenyl-6-methoxy-1,4-benzoquinone + S-Adenosyl-L-methionine -> 2-Octaprenyl-3-methyl-6-methoxy-1,4-benzoquinone + S-Adenosyl-L-homocysteine + proton | cytoplasm | 2.1.1.- | 985081.3.1467_13.peg | -

Subsystem: Cell wall biosynthesis